Pseudomonas putida GB-1 SEED model (ModelSEED/ProjectNotebooks): TCA Cycle
Organism: Pseudomonas putida
15 reactions and 25 genes.

1. (S)-malate:NAD+ oxidoreductase, EC 1.1.1.37
   NAD + L-Malate ⇌ NADH + Oxaloacetate + H+  (cytosol)
   Genes: (peg.2923) or (peg.691)

2. Citrate oxaloacetate-lyase ((pro-3S)-CH2COO- -> acetyl-CoA), EC 2.3.3.1
   H2O + Acetyl-CoA + Oxaloacetate → CoA + H+ + Citrate  (cytosol)
   Genes: peg.3739

3. citrate hydro-lyase, EC 4.2.1.3
   Citrate ⇌ Isocitrate  (cytosol)
   Genes: (peg.1641) or (peg.1927)

4. Isocitrate:NADP+ oxidoreductase (decarboxylating), EC 1.1.1.42
   NADP + Isocitrate ⇌ NADPH + H+ + Oxalosuccinate  (cytosol)
   Genes: peg.3591 and peg.3592

5. Oxalosuccinate:NADP+ oxidoreductase (decarboxylating), EC 1.1.1.42
   H+ + Oxalosuccinate → CO2 + 2-Oxoglutarate  (cytosol)
   Genes: peg.3591 and peg.3592

6. 2-Oxoglutarate:Thiamin diphosphate 2-oxidoreductase(decarboxylating, EC 1.2.4.2
   2-Oxoglutarate + TPP + H+ → CO2 + 3-Carboxy-1-hydroxypropyl-ThPP  (cytosol)
   Genes: peg.3734

7. 3-Carboxy-1-hydroxypropyl-ThPP:lipoamde, EC 1.2.4.2
   Lipoamide + 3-Carboxy-1-hydroxypropyl-ThPP ⇌ TPP + S-Succinyldihydrolipoamide  (cytosol)
   Genes: peg.3734

8. succinyl-CoA:enzyme N6-(dihydrolipoyl)lysine S-succinyltransferase, EC 2.3.1.61
   Succinyl-CoA + Dihydrolipoamide ⇌ CoA + S-Succinyldihydrolipoamide  (cytosol)
   Genes: peg.3733

9. isocitrate hydro-lyase, EC 4.2.1.3
   Isocitrate ⇌ H2O + cis-Aconitate  (cytosol)
   Genes: peg.1927

10. citrate hydro-lyase, EC 4.2.1.3
   Citrate ⇌ H2O + cis-Aconitate  (cytosol)
   Genes: peg.1927

11. (S)-Malate:(acceptor) oxidoreductase, EC 1.1.99.16
   FAD + L-Malate ⇌ Oxaloacetate + FADH2  (cytosol)
   Genes: (peg.1648) or (peg.2829) or (peg.4115) or (peg.786)

12. (S)-Malate hydro-lyase, EC 4.2.1.2
   L-Malate ⇌ H2O + Fumarate  (cytosol)
   Genes: (peg.1337) or (peg.4426) or (peg.945)

13. Succinate:(acceptor) oxidoreductase, EC 1.3.99.1
   FAD + Succinate ⇌ Fumarate + FADH2  (cytosol)
   Genes: peg.3735 and peg.3736 and peg.3737 and peg.3738

14. Succinate:CoA ligase (ADP-forming), EC 6.2.1.5
   ATP + CoA + Succinate ⇌ ADP + Phosphate + Succinyl-CoA  (cytosol)
   Genes: peg.3730 and peg.3731

15. Dihydrolipoamide:NAD+ oxidoreductase, EC 1.8.1.4
   NAD + Dihydrolipoamide ⇌ NADH + H+ + Lipoamide  (cytosol)
   Genes: (peg.3732) or (peg.3939) or (peg.5381)

Genes: peg.3591, peg.3592, peg.1641, peg.1927, peg.2923, peg.691, peg.1337, peg.4426, peg.945, peg.3739, peg.3730, peg.3731, peg.3732, peg.3939, peg.5381, peg.3735, peg.3736, peg.3737, peg.3738, peg.1648, peg.2829, peg.4115, peg.786, peg.3733, peg.3734